AGORA2 Streptococcus pneumoniae MNZ41: Hyaluronan metabolism
Organism: Streptococcus pneumoniae MNZ41
3 reactions.

1. beta-glucuronidase, hyaluronan degradation, EC 3.2.1.31
   Water + hyaluronan => D-glucuronate + hyaluronan degradation product 1  (extracellular space)

2. beta-N-acetylhexosaminidase, hyaluronan degradation, EC 3.2.1.52
   Water + hyaluronan degradation product 1 => N-acetyl-D-glucosamine + hyaluronan biosynthesis, precursor 1  (extracellular space)

3. beta-glucuronidase, hyaluronan degradation, EC 3.2.1.31
   2 Water + hyaluronan biosynthesis, precursor 1 => N-acetyl-D-glucosamine + D-glucuronate  (extracellular space)